Organism: Rattus norvegicus
Category: Metabolic

## Description
A triglyceride (TG, triacylglycerol, TAG, or triacylglyceride) is an ester derived from glycerol and three fatty acids. Triglycerides are the main constituents of body fat in humans and other animals, as well as vegetable fat. They are also present in the blood to enable the bidirectional transference of adipose fat and blood glucose from the liver, and are a major component of human skin oils (Wikipedia). De novo biosynthesis of triglycerides is also known as the phosphatidic acid pathway, and it is mainly associated with the liver and adipose tissue. All membrane-localized enzymes are coloured dark green in the image. First, dihydroxyacetone phosphate (or glycerone phosphate) from glycolysis is used by the cytosolic enzyme glycerol-3-phosphate dehydrogenase [NAD(+)] to synthesize sn-glycerol 3-phosphate. Second, the mitochondrial outer membrane enzyme glycerol-3-phosphate acyltransferase esterifies an acyl-group to the sn-1 position of sn-glycerol 3-phosphate to form 1-acyl-sn-glycerol 3-phosphate (lysophosphatidic acid or LPA). The next three steps are localized to the endoplasmic reticulum membrane. The enzyme 1-acyl-sn-glycerol-3-phosphate acyltransferase converts LPA into phosphatidic acid (1,2-diacyl-sn-glycerol 3-phosphate) by esterifying an acyl-group to the sn-2 position of the glycerol backbone. Next, magnesium-dependent phosphatidate phosphatase catalyzes the conversion of phosphatidic acid into diacylglycerol. Last, the enzyme diacylglycerol O-acyltransferase synthesizes triacylglycerol from diacylglycerol and a fatty acyl-CoA.

## Reactions
1. NADH + Dihydroxyacetone phosphate + Hydrogen Ion => NAD + Glycerol 3-phosphate; catalysed by Glycerol-3-phosphate dehydrogenase [NAD(+)], cytoplasmic (Gpd1l)
2. Docosanoyl-CoA + Glycerol 3-phosphate => Coenzyme A + LPA(22:0/0:0); catalysed by Glycerol-3-phosphate acyltransferase 2, mitochondrial (Gpat2)
3. Transport: LPA(22:0/0:0) [Mitochondrial Outer Membrane] => LPA(22:0/0:0) [Endoplasmic Reticulum Membrane]
4. Anteisoheptadecanoyl-CoA + LPA(22:0/0:0) => Coenzyme A + PA(22:0/a-17:0); catalysed by 1-acylglycerol-3-phosphate O-acyltransferase 1
5. Water + PA(22:0/a-17:0) => DG(22:0/a-17:0/0:0) + Phosphate; catalysed by Lipin 2
6. Anteisoheptadecanoyl-CoA + DG(22:0/a-17:0/0:0) => Coenzyme A + TG(22:0/a-17:0/a-17:0); catalysed by Diacylglycerol O-acyltransferase (Dgat1)

## Linked pathways
Glycolysis via Dihydroxyacetone phosphate

## Proteins
Glycerol-3-phosphate dehydrogenase [NAD(+)] (Gpd1l, D3ZAP9); Glycerol-3-phosphate acyltransferase 2, mitochondrial (Gpat2, D3ZI76); 1-acylglycerol-3-phosphate O-acyltransferase 1; Lipin 2; Diacylglycerol O-acyltransferase 1 (Dgat1, Q9ERM3)

## Metabolites
Anteisoheptadecanoyl-CoA; Coenzyme A; DG(22:0/a-17:0/0:0); Dihydroxyacetone phosphate; Docosanoyl-CoA; Glycerol 3-phosphate; Hydrogen Ion; LPA(22:0/0:0); NAD; NADH; PA(22:0/a-17:0); Phosphate; TG(22:0/a-17:0/a-17:0); Water

Pathway: De Novo Triacylglycerol Biosynthesis TG(22:0/a-17:0/a-17:0) (SMP0106239, PW107280)